eciML1515_PRESTO (HanhanXioyoge/ECOMAP): Reactions with no subsystem (part 7 of 9)
Organism: Escherichia coli str. K-12 substr. MG1655
2435 reactions and 492 genes.

- prot_pool -> prot_P37747 in the cytosol. usage_prot_P37747, no gene assigned.
- prot_pool -> prot_P37746 in the cytosol. usage_prot_P37746, no gene assigned.
- prot_pool -> prot_P37745 in the cytosol. usage_prot_P37745, no gene assigned.
- prot_pool -> prot_P37744 in the cytosol. usage_prot_P37744, no gene assigned.
- prot_pool -> prot_P37760 in the cytosol. usage_prot_P37760, no gene assigned.
- prot_pool -> prot_P37759 in the cytosol. usage_prot_P37759, no gene assigned.
- prot_pool -> prot_P71241 in the cytosol. usage_prot_P71241, no gene assigned.
- prot_pool -> prot_P24175 in the cytosol. usage_prot_P24175, no gene assigned.
- prot_pool -> prot_P24174 in the cytosol. usage_prot_P24174, no gene assigned.
- prot_pool -> prot_P32056 in the cytosol. usage_prot_P32056, no gene assigned.
- prot_pool -> prot_P32055 in the cytosol. usage_prot_P32055, no gene assigned.
- prot_pool -> prot_P0AC88 in the cytosol. usage_prot_P0AC88, no gene assigned.
- prot_pool -> prot_P28248 in the cytosol. usage_prot_P28248, no gene assigned.
- prot_pool -> prot_P0A8F4 in the cytosol. usage_prot_P0A8F4, no gene assigned.
- prot_pool -> prot_P0A9S3 in the cytosol. usage_prot_P0A9S3, no gene assigned.
- prot_pool -> prot_P69831 in the cytosol. usage_prot_P69831, no gene assigned.
- prot_pool -> prot_P37188 in the cytosol. usage_prot_P37188, no gene assigned.
- prot_pool -> prot_P69828 in the cytosol. usage_prot_P69828, no gene assigned.
- prot_pool -> prot_P0C8J8 in the cytosol. usage_prot_P0C8J8, no gene assigned.
- prot_pool -> prot_P0C8J6 in the cytosol. usage_prot_P0C8J6, no gene assigned.
- prot_pool -> prot_P0A991 in the cytosol. usage_prot_P0A991, no gene assigned.
- prot_pool -> prot_P76422 in the cytosol. usage_prot_P76422, no gene assigned.
- 4-Amino-5-hydroxymethyl-2-methylpyrimidine + ATP + 18.4974 prot_P76422 -> 4-Amino-2-methyl-5-phosphomethylpyrimidine + ADP + H+ in the cytosol. Hydroxymethylpyrimidine kinase (ATP) (EC 2.7.1.49), encoded by thiD.
- prot_pool -> prot_P76423 in the cytosol. usage_prot_P76423, no gene assigned.
- prot_pool -> prot_P33359 in the cytosol. usage_prot_P33359, no gene assigned.
- ATP [cytosol] + Glycine betaine [periplasm] + H2O [cytosol] + 0.0646991 prot_P33359 [cytosol] + 0.174585 prot_P33360 [cytosol] + 0.104317 prot_P33361 [cytosol] + 0.0826875 prot_P33362 [cytosol] -> ADP [cytosol] + Glycine betaine [cytosol] + H+ [cytosol] + Phosphate [cytosol]. Glycine betaine transport via ABC system (periplasm), encoded by osmF and yehX and yehY and yehW.
- prot_pool -> prot_P33360 in the cytosol. usage_prot_P33360, no gene assigned.
- prot_pool -> prot_P33361 in the cytosol. usage_prot_P33361, no gene assigned.
- prot_pool -> prot_P33362 in the cytosol. usage_prot_P33362, no gene assigned.
- prot_pool -> prot_P33363 in the cytosol. usage_prot_P33363, no gene assigned.
- prot_pool -> prot_P06149 in the cytosol. usage_prot_P06149, no gene assigned.
- prot_pool -> prot_P0AFI5 in the cytosol. usage_prot_P0AFI5, no gene assigned.
- prot_pool -> prot_P0ABF6 in the cytosol. usage_prot_P0ABF6, no gene assigned.
- prot_pool -> prot_P76440 in the cytosol. usage_prot_P76440, no gene assigned.
- prot_pool -> prot_P25889 in the cytosol. usage_prot_P25889, no gene assigned.
- prot_pool -> prot_P23200 in the cytosol. usage_prot_P23200, no gene assigned.
- ATP [cytosol] + D-Galactose [periplasm] + H2O [cytosol] + 0.945627 prot_P23200 [cytosol] + 1.50063 prot_P0AAG8 [cytosol] + 0.474982 prot_P0AEE5 [cytosol] -> ADP [cytosol] + D-Galactose [cytosol] + H+ [cytosol] + Phosphate [cytosol]. D-galactose transport via ABC system (periplasm) (EC 3.6.3.17), encoded by mglC and mglA and mglB.
- prot_pool -> prot_P0AAG8 in the cytosol. usage_prot_P0AAG8, no gene assigned.
- prot_pool -> prot_P0AEE5 in the cytosol. usage_prot_P0AEE5, no gene assigned.
- prot_pool -> prot_P0A6T5 in the cytosol. usage_prot_P0A6T5, no gene assigned.
- prot_pool -> prot_P33018 in the cytosol. usage_prot_P33018, no gene assigned.
- S-Formylglutathione + H2O + 3.36963 prot_P33018 -> Formate + Reduced glutathione + H+ in the cytosol. S-Formylglutathione hydralase (EC 3.1.2.12), encoded by yeiG.
- prot_pool -> prot_P17315 in the cytosol. usage_prot_P17315, no gene assigned.
- prot_pool -> prot_P25737 in the cytosol. usage_prot_P25737, no gene assigned.
- prot_pool -> prot_P33022 in the cytosol. usage_prot_P33022, no gene assigned.
- prot_pool -> prot_P33024 in the cytosol. usage_prot_P33024, no gene assigned.
- prot_pool -> prot_P33025 in the cytosol. usage_prot_P33025, no gene assigned.
- prot_pool -> prot_P30235 in the cytosol. usage_prot_P30235, no gene assigned.
- prot_pool -> prot_P20966 in the cytosol. usage_prot_P20966, no gene assigned.
- prot_pool -> prot_P0AEW9 in the cytosol. usage_prot_P0AEW9, no gene assigned.
- prot_pool -> prot_P69811 in the cytosol. usage_prot_P69811, no gene assigned.
- prot_pool -> prot_P33026 in the cytosol. usage_prot_P33026, no gene assigned.
- prot_pool -> prot_P33030 in the cytosol. usage_prot_P33030, no gene assigned.
- GTP + H2O + 4.36147 prot_P33030 -> GDP + H+ + Phosphate in the cytosol. Nucleoside-triphosphatase (GTP) (EC 3.6.1.5, 3.6.5.5, 3.6.1.15, 3.6.5.3, 3.6.5.1, 3.6.5.2, 3.6.5.6, 3.6.5.4), encoded by yeiR.
- prot_pool -> prot_P76445 in the cytosol. usage_prot_P76445, no gene assigned.
- prot_pool -> prot_P0AFV4 in the cytosol. usage_prot_P0AFV4, no gene assigned.
- prot_pool -> prot_P33913 in the cytosol. usage_prot_P33913, no gene assigned.
- L-alanine-D-glutamate-meso-2,6-diaminoheptanedioate [periplasm] + ATP [cytosol] + H2O [cytosol] + 0.744327 prot_P33913 [cytosol] + 0.431197 prot_P0AFU0 [cytosol] + 0.406966 prot_P33915 [cytosol] + 1.25483 prot_P33916 [cytosol] -> L-alanine-D-glutamate-meso-2,6-diaminoheptanedioate [cytosol] + ADP [cytosol] + H+ [cytosol] + Phosphate [cytosol]. Tripeptide (LalaDgluMdap) transport via ABC system (periplasm), encoded by yejA and yejF and yejB and yejE.
- L-alanine-D-glutamate-meso-2,6-diaminoheptanedioate-D-alanine [periplasm] + ATP [cytosol] + H2O [cytosol] + 0.993927 prot_P33913 [cytosol] + 0.575792 prot_P0AFU0 [cytosol] + 0.543436 prot_P33915 [cytosol] + 1.67562 prot_P33916 [cytosol] -> L-alanine-D-glutamate-meso-2,6-diaminoheptanedioate-D-alanine [cytosol] + ADP [cytosol] + H+ [cytosol] + Phosphate [cytosol]. Tetrapeptide (LalaDgluMdapDala) transport via ABC system (periplasm), encoded by yejA and yejF and yejB and yejE.
- prot_pool -> prot_P0AFU0 in the cytosol. usage_prot_P0AFU0, no gene assigned.
- prot_pool -> prot_P33915 in the cytosol. usage_prot_P33915, no gene assigned.
- prot_pool -> prot_P33916 in the cytosol. usage_prot_P33916, no gene assigned.
- prot_pool -> prot_P69490 in the cytosol. usage_prot_P69490, no gene assigned.
- prot_pool -> prot_P0ABM5 in the cytosol. usage_prot_P0ABM5, no gene assigned.
- prot_pool -> prot_P0ABM1 in the cytosol. usage_prot_P0ABM1, no gene assigned.
- prot_pool -> prot_P0ABL8 in the cytosol. usage_prot_P0ABL8, no gene assigned.
- prot_pool -> prot_P33931 in the cytosol. usage_prot_P33931, no gene assigned.
- prot_pool -> prot_P0ABL5 in the cytosol. usage_prot_P0ABL5, no gene assigned.
- prot_pool -> prot_P0ABL3 in the cytosol. usage_prot_P0ABL3, no gene assigned.
- prot_pool -> prot_P33934 in the cytosol. usage_prot_P33934, no gene assigned.
- prot_pool -> prot_P0AAL3 in the cytosol. usage_prot_P0AAL3, no gene assigned.
- prot_pool -> prot_P33937 in the cytosol. usage_prot_P33937, no gene assigned.
- prot_pool -> prot_P33940 in the cytosol. usage_prot_P33940, no gene assigned.
- prot_pool -> prot_P06996 in the cytosol. usage_prot_P06996, no gene assigned.
- prot_pool -> prot_P76458 in the cytosol. usage_prot_P76458, no gene assigned.
- prot_pool -> prot_P76459 in the cytosol. usage_prot_P76459, no gene assigned.
- prot_pool -> prot_P76460 in the cytosol. usage_prot_P76460, no gene assigned.
- prot_pool -> prot_P76461 in the cytosol. usage_prot_P76461, no gene assigned.
- prot_pool -> prot_P17993 in the cytosol. usage_prot_P17993, no gene assigned.
- prot_pool -> prot_P00452 in the cytosol. usage_prot_P00452, no gene assigned.
- prot_pool -> prot_P69924 in the cytosol. usage_prot_P69924, no gene assigned.
- prot_pool -> prot_P09394 in the cytosol. usage_prot_P09394, no gene assigned.
- prot_pool -> prot_P08194 in the cytosol. usage_prot_P08194, no gene assigned.
- prot_pool -> prot_P0A9C0 in the cytosol. usage_prot_P0A9C0, no gene assigned.
- Glycerol 3-phosphate + Ubiquinone-8 + 0.491808 prot_P0A9C0 + 0.378353 prot_P13033 + 0.367935 prot_P0A996 -> Dihydroxyacetone phosphate + Ubiquinol-8 in the cytosol. Glycerol-3-phosphate dehydrogenase (ubiquinone-8), encoded by glpC and glpB and glpA.
- prot_pool -> prot_P13033 in the cytosol. usage_prot_P13033, no gene assigned.
- prot_pool -> prot_P0A996 in the cytosol. usage_prot_P0A996, no gene assigned.
- prot_pool -> prot_P76469 in the cytosol. usage_prot_P76469, no gene assigned.
- prot_pool -> prot_P77215 in the cytosol. usage_prot_P77215, no gene assigned.
- prot_pool -> prot_P52006 in the cytosol. usage_prot_P52006, no gene assigned.
- prot_pool -> prot_P77690 in the cytosol. usage_prot_P77690, no gene assigned.
- prot_pool -> prot_P77757 in the cytosol. usage_prot_P77757, no gene assigned.
- prot_pool -> prot_P77398 in the cytosol. usage_prot_P77398, no gene assigned.
- prot_pool -> prot_P76472 in the cytosol. usage_prot_P76472, no gene assigned.
- prot_pool -> prot_P76473 in the cytosol. usage_prot_P76473, no gene assigned.
- prot_pool -> prot_P76474 in the cytosol. usage_prot_P76474, no gene assigned.
- prot_pool -> prot_P37353 in the cytosol. usage_prot_P37353, no gene assigned.
- prot_pool -> prot_P29208 in the cytosol. usage_prot_P29208, no gene assigned.
- prot_pool -> prot_P0ABU0 in the cytosol. usage_prot_P0ABU0, no gene assigned.
- prot_pool -> prot_P37355 in the cytosol. usage_prot_P37355, no gene assigned.
- prot_pool -> prot_P17109 in the cytosol. usage_prot_P17109, no gene assigned.
- prot_pool -> prot_P38051 in the cytosol. usage_prot_P38051, no gene assigned.
- prot_pool -> prot_P0AFF0 in the cytosol. usage_prot_P0AFF0, no gene assigned.
- prot_pool -> prot_P0AFE8 in the cytosol. usage_prot_P0AFE8, no gene assigned.
- prot_pool -> prot_P33607 in the cytosol. usage_prot_P33607, no gene assigned.
- prot_pool -> prot_P0AFE4 in the cytosol. usage_prot_P0AFE4, no gene assigned.
- prot_pool -> prot_P0AFE0 in the cytosol. usage_prot_P0AFE0, no gene assigned.
- prot_pool -> prot_P0AFD6 in the cytosol. usage_prot_P0AFD6, no gene assigned.
- prot_pool -> prot_P0AFD4 in the cytosol. usage_prot_P0AFD4, no gene assigned.
- prot_pool -> prot_P33602 in the cytosol. usage_prot_P33602, no gene assigned.
- prot_pool -> prot_P31979 in the cytosol. usage_prot_P31979, no gene assigned.
- prot_pool -> prot_P0AFD1 in the cytosol. usage_prot_P0AFD1, no gene assigned.
- prot_pool -> prot_P33599 in the cytosol. usage_prot_P33599, no gene assigned.
- prot_pool -> prot_P0AFC7 in the cytosol. usage_prot_P0AFC7, no gene assigned.
- prot_pool -> prot_P0AFC3 in the cytosol. usage_prot_P0AFC3, no gene assigned.
- prot_pool -> prot_P0A959 in the cytosol. usage_prot_P0A959, no gene assigned.
- prot_pool -> prot_P76491 in the cytosol. usage_prot_P76491, no gene assigned.
- DIMP + H2O + 26.2824 prot_P76491 -> Deoxyinosine + Phosphate in the cytosol. 5'-nucleotidase (dIMP), encoded by yfbR.
- prot_pool -> prot_P77625 in the cytosol. usage_prot_P77625, no gene assigned.
- 2 Deoxy D glucose 6 phosphate + H2O + 0.491624 prot_P77625 -> 2 Deoxy D glucose + Phosphate in the cytosol. 2 deoxyglucose 6 phosphatase (EC 3.1.3.68), encoded by hxpA.
- D-Fructose 1-phosphate + H2O + 0.491624 prot_P77625 -> D-Fructose + Phosphate in the cytosol. D-fructose 1-phosphate phosphatase, encoded by hxpA.
- prot_pool -> prot_P0A6A3 in the cytosol. usage_prot_P0A6A3, no gene assigned.
- prot_pool -> prot_P0A9M8 in the cytosol. usage_prot_P0A9M8, no gene assigned.
- prot_pool -> prot_P77526 in the cytosol. usage_prot_P77526, no gene assigned.
- prot_pool -> prot_P0AC19 in the cytosol. usage_prot_P0AC19, no gene assigned.
- prot_pool -> prot_P07109 in the cytosol. usage_prot_P07109, no gene assigned.
- L-Arginine [periplasm] + ATP [cytosol] + H2O [cytosol] + 1.3628 prot_P07109 [cytosol] + 0.639 prot_P0AEU3 [cytosol] + 0.586182 prot_P52094 [cytosol] + 0.665683 prot_P09551 [cytosol] -> ADP [cytosol] + L-Arginine [cytosol] + H+ [cytosol] + Phosphate [cytosol]. L-arginine transport via ABC system (periplasm) (EC 3.6.3.21), encoded by hisQ and hisP and argT and hisM.
- prot_pool -> prot_P0AEU3 in the cytosol. usage_prot_P0AEU3, no gene assigned.
- prot_pool -> prot_P52094 in the cytosol. usage_prot_P52094, no gene assigned.
- prot_pool -> prot_P0AEU0 in the cytosol. usage_prot_P0AEU0, no gene assigned.
- prot_pool -> prot_P09551 in the cytosol. usage_prot_P09551, no gene assigned.
- prot_pool -> prot_P0AG16 in the cytosol. usage_prot_P0AG16, no gene assigned.
- prot_pool -> prot_P08192 in the cytosol. usage_prot_P08192, no gene assigned.
- prot_pool -> prot_P0A9Q5 in the cytosol. usage_prot_P0A9Q5, no gene assigned.
- prot_pool -> prot_P05459 in the cytosol. usage_prot_P05459, no gene assigned.
- prot_pool -> prot_P0A953 in the cytosol. usage_prot_P0A953, no gene assigned.
- H+ + Malonyl-[acyl-carrier protein] + Octanoyl-ACP (n-C8:0ACP) + 0.0986412 prot_P0A953 -> 3-Oxodecanoyl-[acyl-carrier protein] + Acyl carrier protein + CO2 in the cytosol. 3-oxoacyl-[acyl-carrier-protein] synthase (n-C10:0) (EC 2.3.1.86), encoded by fabB.
- Decanoyl-ACP (n-C10:0ACP) + H+ + Malonyl-[acyl-carrier protein] + 0.0986412 prot_P0A953 -> 3-Oxododecanoyl-[acyl-carrier protein] + Acyl carrier protein + CO2 in the cytosol. 3-oxoacyl-[acyl-carrier-protein] synthase (n-C12:0) (EC 2.3.1.86), encoded by fabB.
- Dodecanoyl-ACP (n-C12:0ACP) + H+ + Malonyl-[acyl-carrier protein] + 0.0986412 prot_P0A953 -> 3-Oxotetradecanoyl-[acyl-carrier protein] + Acyl carrier protein + CO2 in the cytosol. 3-oxoacyl-[acyl-carrier-protein] synthase (n-C14:0) (EC 2.3.1.86), encoded by fabB.
- H+ + Malonyl-[acyl-carrier protein] + Myristoyl-ACP (n-C14:0ACP) + 0.0986412 prot_P0A953 -> 3-Oxohexadecanoyl-[acyl-carrier protein] + Acyl carrier protein + CO2 in the cytosol. 3-oxoacyl-[acyl-carrier-protein] synthase (n-C16:0) (EC 2.3.1.86), encoded by fabB.
- H+ + Malonyl-[acyl-carrier protein] + Palmitoyl-ACP (n-C16:0ACP) + 1.21035 prot_P0A953 -> 3-Oxooctadecanoyl-[acyl-carrier protein] + Acyl carrier protein + CO2 in the cytosol. 3-oxoacyl-[acyl-carrier-protein] synthase (n-C18:0) (EC 2.3.1.41), encoded by fabB.
- Butyryl-ACP (n-C4:0ACP) + H+ + Malonyl-[acyl-carrier protein] + 0.0986412 prot_P0A953 -> 3-Oxohexanoyl-[acyl-carrier protein] + Acyl carrier protein + CO2 in the cytosol. 3-oxoacyl-[acyl-carrier-protein] synthase (n-C6:0) (EC 2.3.1.86), encoded by fabB.
- H+ + Hexanoyl-ACP (n-C6:0ACP) + Malonyl-[acyl-carrier protein] + 0.0986412 prot_P0A953 -> 3-Oxooctanoyl-[acyl-carrier protein] + Acyl carrier protein + CO2 in the cytosol. 3-oxoacyl-[acyl-carrier-protein] synthase (n-C8:0) (EC 2.3.1.86), encoded by fabB.
- Acetyl-ACP + H+ + Malonyl-[acyl-carrier protein] + 1.21035 prot_P0A953 -> Acyl carrier protein + Acetoacetyl-ACP + CO2 in the cytosol. Beta-ketoacyl-ACP synthase (EC 2.3.1.180, 2.3.1.85, 2.3.1.86, 2.3.1.179, 2.3.1.-, 2.3.1.41), encoded by fabB.
- prot_pool -> prot_P0C0T5 in the cytosol. usage_prot_P0C0T5, no gene assigned.
- prot_pool -> prot_P12008 in the cytosol. usage_prot_P12008, no gene assigned.
- prot_pool -> prot_P77399 in the cytosol. usage_prot_P77399, no gene assigned.
- prot_pool -> prot_P76503 in the cytosol. usage_prot_P76503, no gene assigned.
- prot_pool -> prot_P76514 in the cytosol. usage_prot_P76514, no gene assigned.
- DIMP + H2O + 6.46352 prot_P76514 -> Deoxyinosine + Phosphate in the cytosol. 5'-nucleotidase (dIMP), encoded by yfdR.
- AMP + H2O + 0.00743248 prot_P76514 -> Adenosine + Phosphate in the cytosol. 5'-nucleotidase (AMP) (EC 3.1.3.5), encoded by yfdR.
- prot_pool -> prot_P00926 in the cytosol. usage_prot_P00926, no gene assigned.
- prot_pool -> prot_P76518 in the cytosol. usage_prot_P76518, no gene assigned.
- prot_pool -> prot_P0AFI0 in the cytosol. usage_prot_P0AFI0, no gene assigned.
- prot_pool -> prot_P69902 in the cytosol. usage_prot_P69902, no gene assigned.
- prot_pool -> prot_P0ACV2 in the cytosol. usage_prot_P0ACV2, no gene assigned.
- prot_pool -> prot_P77434 in the cytosol. usage_prot_P77434, no gene assigned.
- prot_pool -> prot_P0A6V8 in the cytosol. usage_prot_P0A6V8, no gene assigned.
- prot_pool -> prot_P0A769 in the cytosol. usage_prot_P0A769, no gene assigned.
- prot_pool -> prot_P0AFF2 in the cytosol. usage_prot_P0AFF2, no gene assigned.
- prot_pool -> prot_P04805 in the cytosol. usage_prot_P04805, no gene assigned.
- prot_pool -> prot_P45562 in the cytosol. usage_prot_P45562, no gene assigned.
- prot_pool -> prot_P45563 in the cytosol. usage_prot_P45563, no gene assigned.
- prot_pool -> prot_P15042 in the cytosol. usage_prot_P15042, no gene assigned.
- H2O + Nicotinamide adenine dinucleotide + 0.0137038 prot_P15042 -> AMP + 2 H+ + NMN in the cytosol. NAD diphosphatase (EC 3.6.1.22, 3.6.1.9), encoded by ligA.
- ATP + H+ + NMN + 0.244001 prot_P27278 -> Nicotinamide adenine dinucleotide + Diphosphate in the cytosol. Nicotinamide-nucleotide adenylyltransferase (EC 2.7.7.18, 2.7.7.1), encoded by nadR.
- prot_pool -> prot_P0A6J3 in the cytosol. usage_prot_P0A6J3, no gene assigned.
- prot_pool -> prot_P0ABK5 in the cytosol. usage_prot_P0ABK5, no gene assigned.
- prot_pool -> prot_P0AA04 in the cytosol. usage_prot_P0AA04, no gene assigned.
- D-Mannitol [periplasm] + Phosphoenolpyruvate [cytosol] + 0.0118506 prot_P0AA04 [cytosol] + 0.0826017 prot_P08839 [cytosol] + 0.0267446 prot_P56579 [cytosol] + 0.0433164 prot_P56580 [cytosol] + 0.0172891 prot_P05706 [cytosol] -> D-Mannitol 1-phosphate [cytosol] + Pyruvate [cytosol]. Mannitol transport via PEP:Pyr PTS (periplasm), encoded by ptsH and srlB and srlA and srlE and ptsI.
- prot_pool -> prot_P08839 in the cytosol. usage_prot_P08839, no gene assigned.
- prot_pool -> prot_P69783 in the cytosol. usage_prot_P69783, no gene assigned.
- prot_pool -> prot_P40191 in the cytosol. usage_prot_P40191, no gene assigned.
- 4-Amino-5-hydroxymethyl-2-methylpyrimidine + ATP + 19.927 prot_P40191 -> 4-Amino-2-methyl-5-phosphomethylpyrimidine + ADP + H+ in the cytosol. Hydroxymethylpyrimidine kinase (ATP) (EC 2.7.1.49), encoded by pdxK.
- prot_pool -> prot_P16703 in the cytosol. usage_prot_P16703, no gene assigned.
- prot_pool -> prot_P16676 in the cytosol. usage_prot_P16676, no gene assigned.
- ATP [cytosol] + H2O [cytosol] + Molybdate [periplasm] + 0.616425 prot_P16676 [cytosol] + 0.244249 prot_P0AEB0 [cytosol] + 0.227389 prot_P16701 [cytosol] + 0.275184 prot_P0AG78 [cytosol] -> ADP [cytosol] + H+ [cytosol] + Molybdate [cytosol] + Phosphate [cytosol]. Molybdate transport via ABC system (periplasm) (EC 3.6.3.29), encoded by cysA and cysW and cysU and sbp.
- ATP [cytosol] + H2O [cytosol] + Molybdate [periplasm] + 0.260153 prot_P16676 [cytosol] + 0.103082 prot_P0AEB0 [cytosol] + 0.0959663 prot_P16701 [cytosol] + 0.119166 prot_P16700 [cytosol] -> ADP [cytosol] + H+ [cytosol] + Molybdate [cytosol] + Phosphate [cytosol]. Molybdate transport via ABC system (periplasm) (EC 3.6.3.29), encoded by cysP and cysA and cysW and cysU.
- ATP [cytosol] + H2O [cytosol] + Selenate [periplasm] + 1.15498 prot_P16676 [cytosol] + 0.457642 prot_P0AEB0 [cytosol] + 0.426052 prot_P16701 [cytosol] + 0.529049 prot_P16700 [cytosol] -> ADP [cytosol] + H+ [cytosol] + Phosphate [cytosol] + Selenate [cytosol]. Selenatenate transport via ABC system (periplasm), encoded by cysW and cysA and cysP and cysU.
- ATP [cytosol] + H2O [cytosol] + Selenate [periplasm] + 2.89417 prot_P16676 [cytosol] + 1.14677 prot_P0AEB0 [cytosol] + 1.06761 prot_P16701 [cytosol] + 1.29201 prot_P0AG78 [cytosol] -> ADP [cytosol] + H+ [cytosol] + Phosphate [cytosol] + Selenate [cytosol]. Selenatenate transport via ABC system (periplasm), encoded by cysW and cysA and sbp and cysU.
- ATP [cytosol] + H2O [cytosol] + Selenite [periplasm] + 0.443531 prot_P16676 [cytosol] + 0.175742 prot_P0AEB0 [cytosol] + 0.163611 prot_P16701 [cytosol] + 0.203164 prot_P16700 [cytosol] -> ADP [cytosol] + H+ [cytosol] + Phosphate [cytosol] + Selenite [cytosol]. Selenite ABC transporter (periplasm), encoded by cysW and cysA and cysP and cysU.
- ATP [cytosol] + H2O [cytosol] + Selenite [periplasm] + 1.09873 prot_P16676 [cytosol] + 0.435355 prot_P0AEB0 [cytosol] + 0.405304 prot_P16701 [cytosol] + 0.490494 prot_P0AG78 [cytosol] -> ADP [cytosol] + H+ [cytosol] + Phosphate [cytosol] + Selenite [cytosol]. Selenite ABC transporter (periplasm), encoded by cysW and cysA and sbp and cysU.
- ATP [cytosol] + H2O [cytosol] + Sulfate [periplasm] + 1.1625 prot_P16676 [cytosol] + 0.460624 prot_P0AEB0 [cytosol] + 0.428829 prot_P16701 [cytosol] + 0.532497 prot_P16700 [cytosol] -> ADP [cytosol] + H+ [cytosol] + Phosphate [cytosol] + Sulfate [cytosol]. Sulfate transport via ABC system (periplasm) (EC 3.6.3.25), encoded by cysW and cysU and cysA and cysP.
- ATP [cytosol] + H2O [cytosol] + Sulfate [periplasm] + 3.27578 prot_P16676 [cytosol] + 1.29798 prot_P0AEB0 [cytosol] + 1.20838 prot_P16701 [cytosol] + 1.46237 prot_P0AG78 [cytosol] -> ADP [cytosol] + H+ [cytosol] + Phosphate [cytosol] + Sulfate [cytosol]. Sulfate transport via ABC system (periplasm) (EC 3.6.3.25), encoded by cysA and cysW and cysU and sbp.
- ATP [cytosol] + H2O [cytosol] + Thiosulfate [periplasm] + 3.09898 prot_P16676 [cytosol] + 1.22792 prot_P0AEB0 [cytosol] + 1.14316 prot_P16701 [cytosol] + 1.38344 prot_P0AG78 [cytosol] -> ADP [cytosol] + H+ [cytosol] + Phosphate [cytosol] + Thiosulfate [cytosol]. Thiosulfate transport via ABC system (periplasm) (EC 3.6.3.25), encoded by cysW and cysA and cysU and sbp.
- Hydrogen cyanide + Thiosulfate + 0.0129081 prot_P0A6V5 -> H+ + Sulfite + Thiocyanate in the cytosol. Cyanide sulfurtransferase (EC 2.8.1.1), encoded by glpE.
- Hydrogen cyanide + Thiosulfate + 0.0199135 prot_P55734 -> H+ + Sulfite + Thiocyanate in the cytosol. Cyanide sulfurtransferase (EC 2.8.1.1), encoded by ygaP.
- Hydrogen cyanide + Thiosulfate + 0.0329188 prot_P31142 -> H+ + Sulfite + Thiocyanate in the cytosol. Cyanide sulfurtransferase (EC 2.8.1.1), encoded by sseA.
- ATP [cytosol] + H2O [cytosol] + Thiosulfate [periplasm] + 1.52075 prot_P16676 [cytosol] + 0.602575 prot_P0AEB0 [cytosol] + 0.560981 prot_P16701 [cytosol] + 0.696597 prot_P16700 [cytosol] -> ADP [cytosol] + H+ [cytosol] + Phosphate [cytosol] + Thiosulfate [cytosol]. Thiosulfate transport via ABC system (periplasm) (EC 3.6.3.25), encoded by cysA and cysP and cysU and cysW.
- prot_pool -> prot_P0AEB0 in the cytosol. usage_prot_P0AEB0, no gene assigned.
- prot_pool -> prot_P16701 in the cytosol. usage_prot_P16701, no gene assigned.
- prot_pool -> prot_P16700 in the cytosol. usage_prot_P16700, no gene assigned.
- prot_pool -> prot_P76535 in the cytosol. usage_prot_P76535, no gene assigned.
- prot_pool -> prot_P77272 in the cytosol. usage_prot_P77272, no gene assigned.
- prot_pool -> prot_P77619 in the cytosol. usage_prot_P77619, no gene assigned.
- prot_pool -> prot_P76536 in the cytosol. usage_prot_P76536, no gene assigned.
- Fe2+ + Protoporphyrin + 30.6037 prot_P76536 -> 2 H+ + Protoheme in the cytosol. Ferrochelatase (EC 4.99.1.1), encoded by yfeX.
- prot_pool -> prot_P36548 in the cytosol. usage_prot_P36548, no gene assigned.
- prot_pool -> prot_P36553 in the cytosol. usage_prot_P36553, no gene assigned.
- prot_pool -> prot_P19636 in the cytosol. usage_prot_P19636, no gene assigned.
- prot_pool -> prot_P0AEJ6 in the cytosol. usage_prot_P0AEJ6, no gene assigned.
- prot_pool -> prot_P77218 in the cytosol. usage_prot_P77218, no gene assigned.
- prot_pool -> prot_P76558 in the cytosol. usage_prot_P76558, no gene assigned.
- prot_pool -> prot_P0A867 in the cytosol. usage_prot_P0A867, no gene assigned.
- prot_pool -> prot_P33570 in the cytosol. usage_prot_P33570, no gene assigned.
- prot_pool -> prot_P37128 in the cytosol. usage_prot_P37128, no gene assigned.
- prot_pool -> prot_P24177 in the cytosol. usage_prot_P24177, no gene assigned.
- prot_pool -> prot_P0AED7 in the cytosol. usage_prot_P0AED7, no gene assigned.
- prot_pool -> prot_P0A7D7 in the cytosol. usage_prot_P0A7D7, no gene assigned.
- prot_pool -> prot_P0A6L2 in the cytosol. usage_prot_P0A6L2, no gene assigned.
- prot_pool -> prot_P0AE52 in the cytosol. usage_prot_P0AE52, no gene assigned.
- prot_pool -> prot_P23481 in the cytosol. usage_prot_P23481, no gene assigned.
- prot_pool -> prot_P23482 in the cytosol. usage_prot_P23482, no gene assigned.
- prot_pool -> prot_P77858 in the cytosol. usage_prot_P77858, no gene assigned.
- prot_pool -> prot_P77416 in the cytosol. usage_prot_P77416, no gene assigned.
- prot_pool -> prot_P0AEW1 in the cytosol. usage_prot_P0AEW1, no gene assigned.
- prot_pool -> prot_P77437 in the cytosol. usage_prot_P77437, no gene assigned.
- prot_pool -> prot_P77329 in the cytosol. usage_prot_P77329, no gene assigned.
- prot_pool -> prot_P77423 in the cytosol. usage_prot_P77423, no gene assigned.
- prot_pool -> prot_P77668 in the cytosol. usage_prot_P77668, no gene assigned.
- prot_pool -> prot_P77453 in the cytosol. usage_prot_P77453, no gene assigned.
- prot_pool -> prot_P77733 in the cytosol. usage_prot_P77733, no gene assigned.
- prot_pool -> prot_P0AGM7 in the cytosol. usage_prot_P0AGM7, no gene assigned.
- prot_pool -> prot_P0A8F0 in the cytosol. usage_prot_P0A8F0, no gene assigned.
- prot_pool -> prot_P08178 in the cytosol. usage_prot_P08178, no gene assigned.
- prot_pool -> prot_P08179 in the cytosol. usage_prot_P08179, no gene assigned.
- prot_pool -> prot_P0A7B1 in the cytosol. usage_prot_P0A7B1, no gene assigned.
- prot_pool -> prot_P0AFL6 in the cytosol. usage_prot_P0AFL6, no gene assigned.
- H2O + Inorganic triphosphate + 0.00204416 prot_P0AFL6 -> H+ + Phosphate + Diphosphate in the cytosol. Inorganic triphosphatase (EC 3.6.1.25), encoded by ppx.
- H2O + Diphosphate + 0.0414074 prot_P0AFL6 -> H+ + 2 Phosphate in the cytosol. Inorganic diphosphatase (EC 3.6.1.1), encoded by ppx.
- prot_pool -> prot_P77172 in the cytosol. usage_prot_P77172, no gene assigned.
- prot_pool -> prot_P04079 in the cytosol. usage_prot_P04079, no gene assigned.
- prot_pool -> prot_P0ADG7 in the cytosol. usage_prot_P0ADG7, no gene assigned.
- prot_pool -> prot_P62620 in the cytosol. usage_prot_P62620, no gene assigned.
- prot_pool -> prot_P0A763 in the cytosol. usage_prot_P0A763, no gene assigned.
- ATP + GDP + 0.00206009 prot_P0A763 -> ADP + GTP in the cytosol. Nucleoside-diphosphate kinase (ATP:GDP) (EC 2.7.4.6), encoded by ndk.
- ADP + GTP + 0.0869489 prot_P0A763 -> ATP + GDP in the cytosol. Nucleoside-diphosphate kinase (ATP:GDP) (reversible) (EC 2.7.4.6), encoded by ndk.
- ATP + UDP + 0.00206009 prot_P0A763 -> ADP + UTP in the cytosol. Nucleoside-diphosphate kinase (ATP:UDP) (EC 2.7.4.6), encoded by ndk.
- prot_pool -> prot_P76577 in the cytosol. usage_prot_P76577, no gene assigned.
- prot_pool -> prot_P31142 in the cytosol. usage_prot_P31142, no gene assigned.
- prot_pool -> prot_P37095 in the cytosol. usage_prot_P37095, no gene assigned.
- Cys Gly + H2O + 0.0362367 prot_P37095 -> L-Cysteine + Glycine in the cytosol. Alanyl aminopeptidase (cys-gly) (EC 3.4.11.2, 3.4.13.18, 3.4.11.23, 3.4.11.1, 3.4.13.-), encoded by pepB.
- H2O + L-Prolinylglycine + 0.0135029 prot_P37095 -> Glycine + L-Proline in the cytosol. Aminopeptidase (pro-gly), encoded by pepB.
- prot_pool -> prot_P0AAC8 in the cytosol. usage_prot_P0AAC8, no gene assigned.
- prot_pool -> prot_P0ACD4 in the cytosol. usage_prot_P0ACD4, no gene assigned.
- prot_pool -> prot_P0A6B7 in the cytosol. usage_prot_P0A6B7, no gene assigned.
- prot_pool -> prot_P0ADG4 in the cytosol. usage_prot_P0ADG4, no gene assigned.
- prot_pool -> prot_Q47142 in the cytosol. usage_prot_Q47142, no gene assigned.
- prot_pool -> prot_P0ABR5 in the cytosol. usage_prot_P0ABR5, no gene assigned.
- prot_pool -> prot_Q47140 in the cytosol. usage_prot_Q47140, no gene assigned.
- prot_pool -> prot_P0ABW0 in the cytosol. usage_prot_P0ABW0, no gene assigned.
- prot_pool -> prot_P0CI31 in the cytosol. usage_prot_P0CI31, no gene assigned.
- prot_pool -> prot_P77650 in the cytosol. usage_prot_P77650, no gene assigned.
- prot_pool -> prot_P0A825 in the cytosol. usage_prot_P0A825, no gene assigned.
- L-Allo-threonine + 0.0196688 prot_P0A825 -> Acetaldehyde + Glycine in the cytosol. L-allo-Threonine Aldolase, encoded by glyA.
- L-Threonine + 0.0196688 prot_P0A825 -> Acetaldehyde + Glycine in the cytosol. Threonine aldolase (EC 4.1.2.5, 4.1.2.48), encoded by glyA.
- prot_pool -> prot_P24232 in the cytosol. usage_prot_P24232, no gene assigned.
- prot_pool -> prot_P15254 in the cytosol. usage_prot_P15254, no gene assigned.
- prot_pool -> prot_P0AGC5 in the cytosol. usage_prot_P0AGC5, no gene assigned.
- prot_pool -> prot_P24224 in the cytosol. usage_prot_P24224, no gene assigned.
- Apoprotein + Coenzyme A + 2.93484 prot_P24224 -> Acyl carrier protein + H+ + Adenosine 3',5'-bisphosphate in the cytosol. Acyl-carrier protein synthase (EC 2.7.8.7), encoded by acpS.
- prot_pool -> prot_P0A794 in the cytosol. usage_prot_P0A794, no gene assigned.
- prot_pool -> prot_P10902 in the cytosol. usage_prot_P10902, no gene assigned.
- prot_pool -> prot_P38101 in the cytosol. usage_prot_P38101, no gene assigned.
- prot_pool -> prot_P68066 in the cytosol. usage_prot_P68066, no gene assigned.
- prot_pool -> prot_P0AGG4 in the cytosol. usage_prot_P0AGG4, no gene assigned.
- prot_pool -> prot_P23830 in the cytosol. usage_prot_P23830, no gene assigned.
- prot_pool -> prot_P0AEX3 in the cytosol. usage_prot_P0AEX3, no gene assigned.
- prot_pool -> prot_P0A9J8 in the cytosol. usage_prot_P0A9J8, no gene assigned.
- Chorismate + 0.195332 prot_P0A9J8 -> Prephenate in the cytosol. Chorismate mutase (EC 5.4.99.5), encoded by pheA.
- prot_pool -> prot_P07023 in the cytosol. usage_prot_P07023, no gene assigned.
- Chorismate + 0.432541 prot_P07023 -> Prephenate in the cytosol. Chorismate mutase (EC 5.4.99.5), encoded by tyrA.
- prot_pool -> prot_P00888 in the cytosol. usage_prot_P00888, no gene assigned.
- prot_pool -> prot_P0A7B3 in the cytosol. usage_prot_P0A7B3, no gene assigned.
- prot_pool -> prot_P37339 in the cytosol. usage_prot_P37339, no gene assigned.
- prot_pool -> prot_P25526 in the cytosol. usage_prot_P25526, no gene assigned.
- prot_pool -> prot_P22256 in the cytosol. usage_prot_P22256, no gene assigned.
- prot_pool -> prot_P25527 in the cytosol. usage_prot_P25527, no gene assigned.
- prot_pool -> prot_P55734 in the cytosol. usage_prot_P55734, no gene assigned.
- prot_pool -> prot_P39452 in the cytosol. usage_prot_P39452, no gene assigned.
- prot_pool -> prot_P37146 in the cytosol. usage_prot_P37146, no gene assigned.
- prot_pool -> prot_P14175 in the cytosol. usage_prot_P14175, no gene assigned.
- ATP [cytosol] + Glycine betaine [periplasm] + H2O [cytosol] + 0.120434 prot_P14175 [cytosol] + 0.102591 prot_P14176 [cytosol] + 0.0491181 prot_P0AFM2 [cytosol] -> ADP [cytosol] + Glycine betaine [cytosol] + H+ [cytosol] + Phosphate [cytosol]. Glycine betaine transport via ABC system (periplasm), encoded by proV and proX and proW.
- prot_pool -> prot_P14176 in the cytosol. usage_prot_P14176, no gene assigned.
- prot_pool -> prot_P0AFM2 in the cytosol. usage_prot_P0AFM2, no gene assigned.
- prot_pool -> prot_P76630 in the cytosol. usage_prot_P76630, no gene assigned.
- prot_pool -> prot_P43667 in the cytosol. usage_prot_P43667, no gene assigned.
- prot_pool -> prot_P45578 in the cytosol. usage_prot_P45578, no gene assigned.
- prot_pool -> prot_P0A6W9 in the cytosol. usage_prot_P0A6W9, no gene assigned.
- prot_pool -> prot_P77475 in the cytosol. usage_prot_P77475, no gene assigned.
- D-Fructose 1-phosphate + H2O + 5.83812 prot_P77475 -> D-Fructose + Phosphate in the cytosol. D-fructose 1-phosphate phosphatase, encoded by yqaB.
- 6-Phospho-D-gluconate + H2O + 5.55686 prot_P77475 -> D-Gluconate + Phosphate in the cytosol. Phosphogluconate phosphatase, encoded by yqaB.
- D-Gluconate + Nicotinamide adenine dinucleotide + 313.31 prot_P37769 -> 5-Dehydro-D-gluconate + H+ + Nicotinamide adenine dinucleotide - reduced in the cytosol. 5-keto-D-gluconate 5-reductase, encoded by kduD.
- 5-Dehydro-D-gluconate + H+ + Nicotinamide adenine dinucleotide - reduced + 313.31 prot_P37769 -> D-Gluconate + Nicotinamide adenine dinucleotide in the cytosol. 5-keto-D-gluconate 5-reductase (reversible), encoded by kduD.
- D-Gluconate + Nicotinamide adenine dinucleotide + 0.0208811 prot_P0A9P9 -> 5-Dehydro-D-gluconate + H+ + Nicotinamide adenine dinucleotide - reduced in the cytosol. 5-keto-D-gluconate 5-reductase, encoded by idnO.
- 5-Dehydro-D-gluconate + H+ + Nicotinamide adenine dinucleotide - reduced + 0.0208811 prot_P0A9P9 -> D-Gluconate + Nicotinamide adenine dinucleotide in the cytosol. 5-keto-D-gluconate 5-reductase (reversible), encoded by idnO.
- ATP + D-Gluconate + 0.220312 prot_P46859 -> 6-Phospho-D-gluconate + ADP + H+ in the cytosol. Gluconokinase (EC 2.7.1.12), encoded by gntK.
- 6-Phospho-D-gluconate + H2O + 2.82674 prot_P31467 -> D-Gluconate + Phosphate in the cytosol. Phosphogluconate phosphatase, encoded by yieH.
- ATP + D-Gluconate + 0.614152 prot_P39208 -> 6-Phospho-D-gluconate + ADP + H+ in the cytosol. Gluconokinase (EC 2.7.1.12), encoded by idnK.
- prot_pool -> prot_P0A6G3 in the cytosol. usage_prot_P0A6G3, no gene assigned.
- prot_pool -> prot_P41052 in the cytosol. usage_prot_P41052, no gene assigned.
- prot_pool -> prot_P56579 in the cytosol. usage_prot_P56579, no gene assigned.
- prot_pool -> prot_P56580 in the cytosol. usage_prot_P56580, no gene assigned.
- prot_pool -> prot_P05706 in the cytosol. usage_prot_P05706, no gene assigned.
- prot_pool -> prot_P05707 in the cytosol. usage_prot_P05707, no gene assigned.
- prot_pool -> prot_P17115 in the cytosol. usage_prot_P17115, no gene assigned.
- prot_pool -> prot_Q46877 in the cytosol. usage_prot_Q46877, no gene assigned.
- prot_pool -> prot_P37596 in the cytosol. usage_prot_P37596, no gene assigned.
- prot_pool -> prot_P24241 in the cytosol. usage_prot_P24241, no gene assigned.
- prot_pool -> prot_P24240 in the cytosol. usage_prot_P24240, no gene assigned.
- Arbutin 6-phosphate + H2O + 0.0744753 prot_P24240 -> D-Glucose 6-phosphate + Hydroquinone in the cytosol. Arbutin 6-phosphate glucohydrolase (EC 3.2.1.86), encoded by ascB.
- prot_pool -> prot_P16433 in the cytosol. usage_prot_P16433, no gene assigned.
- prot_pool -> prot_P16432 in the cytosol. usage_prot_P16432, no gene assigned.
- prot_pool -> prot_P16431 in the cytosol. usage_prot_P16431, no gene assigned.
- prot_pool -> prot_P16430 in the cytosol. usage_prot_P16430, no gene assigned.
- prot_pool -> prot_P16429 in the cytosol. usage_prot_P16429, no gene assigned.
- prot_pool -> prot_P0AAK1 in the cytosol. usage_prot_P0AAK1, no gene assigned.
- prot_pool -> prot_P0AAN3 in the cytosol. usage_prot_P0AAN3, no gene assigned.
- GTP + H2O + 3.8122 prot_P0AAN3 -> GDP + H+ + Phosphate in the cytosol. Nucleoside-triphosphatase (GTP) (EC 3.6.1.5, 3.6.5.5, 3.6.1.15, 3.6.5.3, 3.6.5.1, 3.6.5.2, 3.6.5.6, 3.6.5.4), encoded by hypB.
- prot_pool -> prot_Q46890 in the cytosol. usage_prot_Q46890, no gene assigned.